One subsystem of SRR9274739.asm1 (Gibbons-Lab/2021_microbiome_course_data), a genome-scale metabolic model of an organism or community that the file does not name: 21 reactions and 23 genes.
The model file names no subsystems; reactions are grouped by the subsystem or pathway that their identifiers have in BiGG, VMH, KEGG or MetaCyc, so a group may be only a fragment of its pathway.

1. GTP cyclohydrolase II
   GTP + 3 H2O => 2 5 Diamino 6 hydroxy 4 5 phosphoribosylamino pyrimidine + Formate + 2 H+ + Diphosphate  (cytosol)
   Genes: k141_44_15

2. ATP:GTP 3'-diphosphotransferase, EC 2.7.6.5
   ATP + GTP => AMP + Guanosine 3'-diphosphate 5'-triphosphate + H+  (cytosol)
   Genes: k141_128_17
   Rhea 22088, 22089; KEGG R00429; MetaNetX MNXR100457

3. 6-hydroxymethyl-dihydropterin pyrophosphokinase
   6-hydroxymethyl dihydropterin + ATP => 6-hydroxymethyl-dihydropterin pyrophosphate + AMP + H+  (cytosol)
   Genes: k141_49_72

4. Nucleotide phosphatase
   Nicotinate D-ribonucleoside + Phosphate <=> Nicotinate + Alpha-D-Ribose 1-phosphate + H+  (cytosol)
   Genes: k141_87_7

5. Purine-nucleoside phosphorylase
   Phosphate + N Ribosylnicotinamide <=> Nicotinamide + Alpha-D-Ribose 1-phosphate + H+  (cytosol)
   Genes: k141_87_7

6. Pantothenate synthase
   Beta-Alanine + ATP + (R)-Pantoate => AMP + (R)-Pantothenate + Diphosphate + H+  (cytosol)
   Genes: k141_28_16

7. Pantothenate kinase
   ATP + (R)-Pantothenate => D-4'-Phosphopantothenate + ADP + H+  (cytosol)
   Genes: k141_30_1

8. Phosphopantothenate-cysteine ligase
   D-4'-Phosphopantothenate + CTP + L-Cysteine => N-((R)-4-Phosphopantothenoyl)-L-cysteine + CMP + Diphosphate + H+  (cytosol)
   Genes: k141_28_7

9. Pyridoxal kinase
   ATP + Pyridoxal => ADP + Pyridoxal 5'-phosphate + H+  (cytosol)
   Genes: k141_5_151

10. Riboflavin kinase
   ATP + Riboflavin C17H20N4O6 => ADP + FMN C17H19N4O9P + H+  (cytosol)
   Genes: k141_20_14

11. FMN adenylyltransferase
   ATP + FMN C17H19N4O9P + H+ => FAD + Diphosphate  (cytosol)
   Genes: k141_20_14

12. Riboflavin synthase
   4-(1-D-Ribitylamino)-5-aminouracil + 3,4-dihydroxy-2-butanone 4-phosphate => 6,7-Dimethyl-8-(1-D-ribityl)lumazine + 2 H2O + Phosphate  (cytosol)
   Genes: k141_67_63

13. Staphyloferrin A Mediated Iron Acquisition
   Fe2+ + Staphyloferrin A <=> Iron bound extracellular staphyloferrin A  (extracellular space)
   Genes: k141_139_12

14. Staphyloferrin B Mediated Iron Acquisition
   Fe2+ + Staphyloferrin B <=> Iron bound extracellular staphyloferrin B  (extracellular space)
   Genes: k141_139_12

15. Superoxide dismutase
   2 Superoxide anion + 2 H+ => Hydrogen peroxide + O2  (cytosol)
   Genes: k141_154_14

16. Hydrogen peroxide reductase (thioredoxin), EC 1.11.1.15, 1.11.1.16
   Hydrogen peroxide + Reduced thioredoxin => 2 H2O + Oxidized thioredoxin  (cytosol)
   Genes: k141_128_41 or k141_154_36 or k141_45_9 or (k141_120_1 and k141_27_81) or (k141_128_41 and k141_154_36) or (k141_128_41 and k141_27_81) or (k141_128_41 and k141_45_9) or (k141_154_36 and k141_45_9) or (k141_159_8 and k141_27_81) or (k141_128_41 and k141_45_8 and k141_45_9) or (k141_159_8 and k141_45_8 and k141_45_9)
   MetaNetX MNXR104815

17. Glycine-cleavage complex
   GcvH N6-(lipoyl)lysine + Glycine + H+ => CO2 + S-Aminomethyldihydrolipoylprotein (gcvH)  (cytosol)
   Genes: k141_135_10 and k141_42_29

18. Glycine cleavage complex
   S-Aminomethyldihydrolipoylprotein (gcvH) + 5,6,7,8-Tetrahydrofolate => Dihydrolipolprotein (gcvH) + 5,10-Methylenetetrahydrofolate + Ammonium  (cytosol)
   Genes: k141_30_9 and k141_42_29

19. Glycine-cleavage complex
   Dihydrolipolprotein (gcvH) + NAD+ <=> GcvH N6-(lipoyl)lysine + H+ + NADH  (cytosol)
   Genes: k141_42_29

20. GcvH-L complex ADP ribosylation
   N-Lipoyl gcvh-L protein + NAD+ => N-Lipoyl ADP-ribose gcvh-L protein + Nicotinamide  (cytosol)

21. GcvH-L complex reverse ADP ribosylation
   N-Lipoyl ADP-ribose gcvh-L protein + H2O => ADPribose + N-Lipoyl gcvh-L protein + H+  (cytosol)
   Genes: k141_25_19

Subsystem: Cofactor and Prosthetic Group Metabolism